One subsystem of Hyphomicrobium-nitrativorans (paromita98/RECONSTRUCTION-OF-GENOME-SCALE-METABOLIC-MODEL), a genome-scale metabolic model of Hyphomicrobium nitrativorans: 8 reactions and 5 genes.

reaction | equation | compartment | EC | gene rule | PMID
4-hydroxybenzaldehyde:NAD+ oxidoreductase | H2O + NAD + p-Hydroxybenzaldehyde ⇌ 2 H+ + NADH + 4-Hydroxybenzoate | cytosol | 1.2.1.28 | NC_022997_1_1481145_1479727 or NC_022997_1_2432371_2430950 or NC_022997_1_2652127_2653641 | -
Benzaldehyde:NAD+ oxidoreductase | H2O + NAD + Benzaldehyde ⇌ 2 H+ + NADH + Benzoate | cytosol | 1.2.1.29 | NC_022997_1_1481139_1479727 or NC_022997_1_2173845_2172439 or NC_022997_1_2432371_2430950 | -
Phenylethylalcohol:NAD+ oxidoreductase | NAD + 2-phenylethanol ⇌ H+ + NADH + alpha-Tolualdehyde | cytosol | 1.1.1.1 | - | -
4-Hydroxyphenylethanol:NAD+ oxidoreductase | NAD + Tyrosol ⇌ H+ + NADH + 4-Hydroxyphenylacetaldehyde | cytosol | 1.1.1.1 | - | -
p-Methylbenzaldehyde:NADP+ oxidoreductase | H2O + NADP + p-Tolualdehyde ⇌ 2 H+ + NADPH + Toluate | cytosol | 1.2.1.28 | NC_022997_1_1481145_1479727 | -
rxn03934 | H2O + NADP + o-Tolualdehyde ⇌ 2 H+ + NADPH + o-Toluate | cytosol | 1.2.1.28 | NC_022997_1_1481145_1479727 | -
rxn03935 | H2O + NADP + m-Tolualdehyde ⇌ 2 H+ + NADPH + m-toluate | cytosol | 1.2.1.28 | NC_022997_1_1481145_1479727 | -
3-hydroxybenzaldehyde:NAD+ oxidoreductase | H2O + NAD + 3-Hydroxybenzaldehyde ⇌ 2 H+ + NADH + 3-Hydroxybenzoate | cytosol | 1.2.1.28 | NC_022997_1_1481145_1479727 or NC_022997_1_2432371_2430950 or NC_022997_1_2652127_2653641 | -

Genes: NC_022997_1_1481145_1479727, NC_022997_1_2432371_2430950, NC_022997_1_2652127_2653641, NC_022997_1_1481139_1479727, NC_022997_1_2173845_2172439

Subsystem: 1,3-dimethylbenzene degradation to 3-methylbenzoate